One subsystem of NM10 (wtscott31/megasphaera-mjr8396c-gem), a genome-scale metabolic model of an organism or community that the file does not name: 41 reactions and 3 genes.

1. Succinyl-CoA:acetyl-CoA C-acyltransferase, EC 2.3.1.16, 2.3.1.9
   CoA + 3-Oxoadipyl-CoA -> Acetyl-CoA + Succinyl-CoA  (cytosol)
   Genes: APHY01000020_1_43 or APHY01000020_1_44

2. acetyl-CoA:propanoyl-CoA 2-C-acetyltransferase, EC 2.3.1.16, 2.3.1.9
   Acetyl-CoA + Propionyl-CoA <-> CoA + 2-Methylacetoacetyl-CoA  (cytosol)
   Genes: APHY01000020_1_43 or APHY01000020_1_44

3. butanoyl-CoA:acetyl-CoA C-butanoyltransferase, EC 2.3.1.16, 2.3.1.9
   Acetyl-CoA + Butyryl-CoA <-> CoA + 3-Oxohexanoyl-CoA  (cytosol)
   Genes: APHY01000020_1_43 or APHY01000020_1_44

4. (S)-Hydroxyhexanoyl-CoA:NAD+ oxidoreductase, EC 1.1.1.35
   NAD + (S)-Hydroxyhexanoyl-CoA <-> H+ + NADH + 3-Oxohexanoyl-CoA  (cytosol)
   Genes: APHY01000015_1_21

5. Octanoyl-CoA:acetyl-CoA C-acyltransferase, EC 2.3.1.16, 2.3.1.9
   Acetyl-CoA + Octanoyl-CoA <-> CoA + 3-Oxodecanoyl-CoA  (cytosol)
   Genes: APHY01000020_1_43 or APHY01000020_1_44

6. (S)-Hydroxydecanoyl-CoA:NAD+ oxidoreductase, EC 1.1.1.35
   NAD + (S)-Hydroxydecanoyl-CoA <-> H+ + NADH + 3-Oxodecanoyl-CoA  (cytosol)
   Genes: APHY01000015_1_21

7. myristoyl-CoA:acetylCoA C-myristoyltransferase, EC 2.3.1.16, 2.3.1.9
   Acetyl-CoA + Myristoyl-CoA <-> CoA + 3-Oxopalmitoyl-CoA  (cytosol)
   Genes: APHY01000020_1_43 or APHY01000020_1_44

8. (S)-3-Hydroxyhexadecanoyl-CoA:NAD+ oxidoreductase, EC 1.1.1.35
   NAD + (S)-3-Hydroxyhexadecanoyl-CoA <-> H+ + NADH + 3-Oxopalmitoyl-CoA  (cytosol)
   Genes: APHY01000015_1_21

9. Decanoyl-CoA:acetyl-CoA C-acyltransferase, EC 2.3.1.16, 2.3.1.9
   Acetyl-CoA + Decanoyl-CoA <-> CoA + 3-Oxododecanoyl-CoA  (cytosol)
   Genes: APHY01000020_1_43 or APHY01000020_1_44

10. (S)-3-Hydroxydodecanoyl-CoA:NAD+ oxidoreductase, EC 1.1.1.35
   NAD + (S)-3-Hydroxydodecanoyl-CoA <-> H+ + NADH + 3-Oxododecanoyl-CoA  (cytosol)
   Genes: APHY01000015_1_21

11. Hexanoyl-CoA:acetyl-CoA C-acyltransferase, EC 2.3.1.16, 2.3.1.9
   Acetyl-CoA + Hexanoyl-CoA <-> CoA + 3-Oxooctanoyl-CoA  (cytosol)
   Genes: APHY01000020_1_43 or APHY01000020_1_44

12. (S)-Hydroxyoctanoyl-CoA:NAD+ oxidoreductase, EC 1.1.1.35
   NAD + (S)-Hydroxyoctanoyl-CoA <-> H+ + NADH + 3-Oxooctanoyl-CoA  (cytosol)
   Genes: APHY01000015_1_21

13. rxn03796, EC 2.3.1.16, 2.3.1.9
   CoA + Benzoyl acetyl-CoA <-> H+ + Acetyl-CoA + Benzoyl-CoA  (cytosol)
   Genes: APHY01000020_1_43 or APHY01000020_1_44

14. Acyl-CoA:acetyl-CoA C-acyltransferase, EC 2.3.1.16, 2.3.1.9
   Acetyl-CoA + Acyl-CoA <-> CoA + 3-Oxoacyl-CoA  (cytosol)
   Genes: APHY01000020_1_43 or APHY01000020_1_44

15. (3S)-3-Hydroxyacyl-CoA:NAD+ oxidoreductase, EC 1.1.1.35
   NAD + (S)-3-Hydroxyacyl-CoA <-> H+ + NADH + 3-Oxoacyl-CoA  (cytosol)
   Genes: APHY01000015_1_21

16. Lauroyl-CoA:acetyl-CoA C-acyltransferase, EC 2.3.1.16, 2.3.1.9
   Acetyl-CoA + Lauroyl-CoA <-> CoA + 3-Oxotetradecanoyl-CoA  (cytosol)
   Genes: APHY01000020_1_43 or APHY01000020_1_44

17. (S)-3-Hydroxytetradecanoyl-CoA:NAD+ oxidoreductase, EC 1.1.1.35
   H+ + NADH + 3-Oxotetradecanoyl-CoA -> NAD + (S)-3-Hydroxytetradecanoyl-CoA  (cytosol)
   Genes: APHY01000015_1_21

18. rxn07681, EC 2.3.1.16, 2.3.1.9
   Acetyl-CoA + OPC6-CoA <-> CoA + 3-Oxo-OPC8-CoA  (cytosol)
   Genes: APHY01000020_1_43 or APHY01000020_1_44

19. rxn07680, EC 1.1.1.35
   NAD + 3-Hydroxy-OPC8-CoA <-> H+ + NADH + 3-Oxo-OPC8-CoA  (cytosol)
   Genes: APHY01000015_1_21

20. rxn07685, EC 2.3.1.16, 2.3.1.9
   Acetyl-CoA + OPC4-CoA <-> CoA + 3-Oxo-OPC6-CoA  (cytosol)
   Genes: APHY01000020_1_43 or APHY01000020_1_44

21. rxn07684, EC 1.1.1.35
   NAD + 3-Hydroxy-OPC6-CoA <-> H+ + NADH + 3-Oxo-OPC6-CoA  (cytosol)
   Genes: APHY01000015_1_21

22. rxn07689, EC 2.3.1.16, 2.3.1.9
   Acetyl-CoA + (+)-7-Isojasmonic acid CoA <-> CoA + 3-Oxo-OPC4-CoA  (cytosol)
   Genes: APHY01000020_1_43 or APHY01000020_1_44

23. rxn07688, EC 1.1.1.35
   NAD + 3-Hydroxy-OPC4-CoA <-> H+ + NADH + 3-Oxo-OPC4-CoA  (cytosol)
   Genes: APHY01000015_1_21

24. rxn07727, EC 2.3.1.16, 2.3.1.9
   Acetyl-CoA + (4Z,7Z,10Z,13Z,16Z,19Z)-Docosahexaenoyl-CoA <-> CoA + (6Z,9Z,12Z,15Z,18Z,21Z)-3-Oxotetracosahexa-6,9,12,15,18,21-enoyl-CoA  (cytosol)
   Genes: APHY01000020_1_43 or APHY01000020_1_44

25. rxn07743, EC 2.3.1.16, 2.3.1.9
   Acetyl-CoA + (4Z,7Z,10Z,13Z,16Z)-Docosapentaenoyl-CoA <-> CoA + (6Z,9Z,12Z,15Z,18Z)-3-Oxotetracosapenta-6,9,12,15,18-enoyl-CoA  (cytosol)
   Genes: APHY01000020_1_43 or APHY01000020_1_44

26. 7-methyl-3-oxo-6-octenoyl-CoA:acetyl-CoA C-acyltransferase, EC 2.3.1.16, 2.3.1.9
   CoA + 7-Methyl-3-oxo-6-octenoyl-CoA <-> Acetyl-CoA + 5-Methylhex-4-enoyl-CoA  (cytosol)
   Genes: APHY01000020_1_43 or APHY01000020_1_44

27. 3-methylcrotonyl-CoA:acetyl-CoA C-acyltransferase, EC 2.3.1.16, 2.3.1.9
   CoA + 5-Methyl-3-oxo-4-hexenoyl-CoA <-> H+ + Acetyl-CoA + Dimethylacryloyl-CoA  (cytosol)
   Genes: APHY01000020_1_43 or APHY01000020_1_44

28. (S)-3-Hydroxybutanoyl-CoA:NAD+ oxidoreductase, EC 1.1.1.35
   NAD + (S)-3-Hydroxybutyryl-CoA <-> H+ + NADH + Acetoacetyl-CoA  (cytosol)
   Genes: APHY01000015_1_21

29. 3alpha,7alpha,24-trihydroxy-5beta-cholestanoyl-CoA:NAD+ oxidoreductase, EC 1.1.1.35
   NAD + 3alpha,7alpha,24-Trihydroxy-5beta-cholestanoyl-CoA <-> H+ + NADH + 3alpha,7alpha-Dihydroxy-5beta-24-oxocholestanoyl-CoA  (cytosol)
   Genes: APHY01000015_1_21

30. acetyl-CoA C-acyltransferase, putative / 3-ketoacyl-CoA thiolase, putative, EC 2.3.1.16, 2.3.1.9
   CoA + 3alpha,7alpha-Dihydroxy-5beta-24-oxocholestanoyl-CoA -> Propionyl-CoA + Chenodeoxyglycocholoyl-CoA  (cytosol)
   Genes: APHY01000020_1_43 or APHY01000020_1_44

31. 3alpha,7alpha,12alpha-trihydroxy-5beta-cholanoyl-CoA:propanoyl-CoA C-acyltransferase, EC 2.3.1.176
   Propionyl-CoA + Choloyl-CoA <-> CoA + 3alpha,7alpha,12alpha-Trihydroxy-5beta-24-oxocholestanoyl-CoA  (cytosol)
   Genes: APHY01000020_1_43

32. 3alpha,7alpha,12alpha,24-tetrahydroxy-5beta-cholestanoyl-CoA:NAD+ oxidoreductase, EC 1.1.1.35
   NAD + 3alpha,7alpha,12alpha,24-Tetrahydroxy-5beta-cholestanoyl-CoA <-> H+ + NADH + 3alpha,7alpha,12alpha-Trihydroxy-5beta-24-oxocholestanoyl-CoA  (cytosol)
   Genes: APHY01000015_1_21

33. 3alpha,7alpha,12alpha,24-tetrahydroxy-5beta-cholestanoyl-CoA:NAD+ oxidoreductase, EC 1.1.1.35
   NAD + (24R,25R)-3alpha,7alpha,12alpha,24-Tetrahydroxy-5beta-cholestan-26- oyl-CoA <-> H+ + NADH + 3alpha,7alpha,12alpha-Trihydroxy-5beta-24-oxocholestanoyl-CoA  (cytosol)
   Genes: APHY01000015_1_21

34. 4,8,12-Trimethyltridecanoyl-CoA:propanoyl-CoA C2-4,8,12-trimethyltridecanoyltransferase, EC 2.3.1.176
   Propionyl-CoA + 4,8,12-Trimethyltridecanoyl-CoA <-> CoA + 3-Oxopristanoyl-CoA  (cytosol)
   Genes: APHY01000020_1_43

35. Propanoyl-CoA:acetyl-CoA C-acyltransferase, EC 2.3.1.176
   Propionyl-CoA + Chenodeoxycholoyl-CoA <-> CoA + 3alpha,7alpha-Dihydroxy-5beta-24-oxocholestanoyl-CoA  (cytosol)
   Genes: APHY01000020_1_43

36. (3S)-3-Hydroxyacyl-CoA:NAD+ oxidoreductase, EC 1.1.1.35
   NAD + (Hydroxymethylphenyl)succinyl-CoA <-> H+ + NADH + Benzoylsuccinyl-CoA  (cytosol)
   Genes: APHY01000015_1_21

37. (S)-3-hydroxyacyl-CoA:NAD+ oxidoreductase, EC 1.1.1.35
   H+ + NADH + 3-Oxoadipyl-CoA -> NAD + (3S)-3-Hydroxyadipyl-CoA  (cytosol)
   Genes: APHY01000015_1_21

38. 3-hydroxy-5-methylhex-4-enoyl-CoA:NAD+ oxidoreductase, EC 1.1.1.35
   NAD + 3-Hydroxy-5-methylhex-4-enoyl-CoA <-> H+ + NADH + 5-Methyl-3-oxo-4-hexenoyl-CoA  (cytosol)
   Genes: APHY01000015_1_21

39. 3-hydroxyacyl-CoA dehydrogenase (3-oxooctadecanoyl-CoA), EC 1.1.1.35
   NAD + (S)-3-Hydroxyoctadecanoyl-CoA -> H+ + NADH + 3-Oxostearoyl-CoA  (cytosol)
   Genes: APHY01000015_1_21

40. 3-ketoacyl-CoA thiolase, EC 2.3.1.16, 2.3.1.9
   CoA + 3-Oxostearoyl-CoA -> H+ + Acetyl-CoA + Palmitoyl-CoA  (cytosol)
   Genes: APHY01000020_1_43 or APHY01000020_1_44

41. 3-Hydroxy-2-methylpropanoate:NAD+ oxidoreductase, EC 1.1.1.35
   NAD + (2R)-3-hydroxy-2-methylpropanoate <-> H+ + NADH + (2S)-2-methyl-3-oxopropanoate  (cytosol)
   Genes: APHY01000015_1_21

Subsystem: cholesterol degradation to androstenedione I (cholesterol oxidase)